1263757.3 (emmamglass/Bacterial_Pathogens_GENRE_Database), a genome-scale metabolic model of Mycoplasmoides pneumoniae 54524: subsystems with one or two reactions
The model file names no subsystems; reactions are grouped by the subsystem or pathway that their identifiers have in BiGG, VMH, KEGG or MetaCyc, so a group may be only a fragment of its pathway.
Identifiers like lagg:B0E33_10030 are KEGG genes, often of other species, which seem to stand in for this genome's matching genes.

Styrene degradation
- Acrylamide + H2O => Acrylate + NH3 in the cytosol. Acrylamidase (EC 3.5.1.4), encoded by lagg:B0E33_10030.

Tryptophan metabolism
- Indole-3-acetamide + H2O => Indoleacetate + NH3 in the cytosol. Indole Acetamide Hydrolase (EC 3.5.1.4), encoded by lagg:B0E33_10030.

Aminobenzoate degradation
- Benzamide + H2O => Benzoate + NH3 in the cytosol. Acylamide aminohydrolase (EC 3.5.1.4), encoded by lagg:B0E33_10030.

molybdenum cofactor biosynthesis
- Molybdate + 5'-O-{[({[(5aR,8R,9aR)-2-amino-4-oxo-6-sulfanyl-7-sulfido-3,5,5a,8,9a,10-hexahydro-4H-pyrano[3,2-g]pteridin-8-yl]methoxy}phosphinato)oxy]phosphinato}adenosine + H+ <=> Mo-molybdopterin + H2O + AMP in the cytosol. Adenylyl-Molybdopterin:Molybdate Molybdate Transferase (Amp-Forming) (EC 2.10.1.1), encoded by aai:AARI_04680 or iva:Isova_2221.

Sphingolipid metabolism
- Cerebroside + 5-acetamido-3,5-dideoxy-D-glycero-beta-D-galacto-non-2-ulopyranosonate <=> GM4 + H2O in the cytosol. Acylneuraminyl hydrolase (EC 3.2.1.18), encoded by bbp:BBPR_1793.

Taurine and hypotaurine metabolism
- Acetate + ATP <=> Acetylphosphate + ADP in the cytosol. Acetate Kinase (Ec:2.7.2.1) (EC 2.7.2.15), encoded by mpn:MPN533.
- Acetyl-CoA + Phosphate <=> CoA + Acetylphosphate in the cytosol. Acetyl-Coa:Phosphate Acetyltransferase (EC 2.3.1.8), encoded by mpj:MPNE_0501.

Lysine biosynthesis
- Ala-Ala + UDP-N-acetylmuramoyl-L-alanyl-D-gamma-glutamyl-meso-2-6-diaminopimelate + ATP <=> UDP-N-acetylmuramoyl-L-alanyl-D-glutamyl-6-carboxy-L-lysyl-D-alanyl- D-alanine + ADP + Phosphate + H+ in the cytosol. UDP-N-acetylmuramoyl-L-alanyl-D-glutamyl-meso-2,6-diaminopimeloyl-D-alanyl-D-alanine synthetase (EC 6.3.2.10, 6.3.2.15), encoded by thu:AC731_011185.

Peptidoglycan biosynthesis
- UDP-N-acetylmuramoyl-L-alanyl-D-glutamyl-L-lysine + ATP + Ala-Ala <=> UDP-N-acetylmuramoyl-L-alanyl-D-glutamyl-L-lysyl-D-alanyl-D-alanine + ADP + Phosphate + H+ in the cytosol. Udp-N-Acetylmuramoyl-L-Alanyl-D-Glutamyl-L-Lysine:Alanyl-D-Alanine Ligase (Adp-Forming) (EC 6.3.2.10), encoded by thu:AC731_011185.

Carbon fixation in photosynthetic organisms
- D-fructose-6-phosphate + Glyceraldehyde3-phosphate <=> D-Xylulose5-phosphate + D-Erythrose4-phosphate in the cytosol. Transketolase, Putative (EC 2.2.1.1), encoded by mpn:MPN082.
- Glycerone-phosphate + D-Erythrose4-phosphate <=> Sedoheptulose 1,7-bisphosphate in the cytosol. Sedoheptulose 1,7-Bisphosphate D-Glyceraldehyde-3-Phosphate-Lyase (EC 4.1.2.-, 4.1.2.13), encoded by mpn:MPN025.

Vitamin B6 metabolism
- 3-Amino-2-oxopropyl phosphate + 1-deoxy-D-xylulose5-phosphate => Pyridoxine phosphate + 2 H2O + Phosphate + H+ in the cytosol. pyridoxine 5'-phosphate synthase (EC 2.6.99.2), encoded by tmai:FVE67_08010.
- ATP + Pyridoxol <=> ADP + H+ + Pyridoxine phosphate in the cytosol. Atp:Pyridoxine 5'-Phosphotransferase (EC 2.7.1.-, 2.7.1.35), no gene assigned.

Sulfur metabolism
- H2O + 3-phosphoadenylylsulfate => Phosphate + APS in the cytosol. 3'-Phospho-5'-Adenylyl Sulfate 3'-Phosphohydrolase (EC 3.1.3.7), encoded by mpn:MPN549 or mpn:MPN140.

Terpenoid backbone biosynthesis
- 2-C-methyl-D-erythritol2-4-cyclodiphosphate + CMP => 2-phospho-4--cytidine5-diphospho-2-C-methyl-D-erythritol in the cytosol. 2-C-methyl-D-erythritol 2,4-cyclodiphosphate synthase (EC 4.6.1.12), encoded by tta:Theth_0375.

Ascorbate and aldarate metabolism
- L-Ascorbate + Protein N-pros-phosphohistidine <=> L-Ascorbate 6-phosphate + Protein histidine in the cytosol. rxn07486 (EC 2.7.1.69), encoded by mpn:MPN496 or mpn:MPN494 or mpn:MPN495.

Nitrogen metabolism
- 2 NO + AH2 <=> Nitrous oxide + H2O + A in the cytosol. Nitrous-Oxide:Ferricytochrome-C Oxidoreductase (EC 1.7.2.5), encoded by nfn:NFRAN_0546.
- Carbamate + ATP <=> ADP + Carbamoylphosphate in the cytosol. ATP:carbamate phosphotransferase (EC 2.7.2.2), encoded by mpn:MPN307 or haxi:HAALTHF_04080n.

Fatty Acid Degradation
- Crotonyl-CoA + H2O <=> (S)-3-Hydroxybutyryl-CoA in the cytosol. Probable Enoyl-Coa Hydratase/Isomerase (EC 4.2.1.-, 4.2.1.17, 4.2.1.55), encoded by dex:HWD60_13890.
- 1-Alcohol + NAD <=> RCHO + NADH + H+ in the cytosol. primary_alcohol:NAD+ oxidoreductase (EC 1.1.1.1, 1.1.1.71), encoded by phb:HYN04_09505.

beta-Alanine metabolism
- 3-Hydroxypropanoyl-CoA <=> Acrylyl-CoA + H2O in the cytosol. 3-Hydroxypropionyl-CoA hydro-lyase (EC 4.2.1.116, 4.2.1.17), encoded by dex:HWD60_13890.

unsaturated, even numbered fatty acid beta-oxidation
- 3-Hydroxybutanoyl-CoA <=> H2O + Crotonyl-CoA in the cytosol. Atech2 (EC 4.2.1.119, 4.2.1.17, 4.2.1.55), encoded by dex:HWD60_13890.

Phenylalanine, tyrosine and tryptophan biosynthesis
- Oxaloacetate + Pretyrosine <=> L-Aspartate + Prephenate in the cytosol. L-arogenate:2-oxoglutarate aminotransferase (EC 2.6.1.57, 2.6.1.78), encoded by mdv:C5Q96_00430.
- Anthranilate + PRPP => N-5-phosphoribosyl-anthranilate + PPi + H+ in the cytosol. ANPRT (EC 2.4.2.18), encoded by daa:AKL17_1428.

Metabolism of xenobiotics by cytochrome P450
- Chloral hydrate + NADH + H+ <=> Trichloroethanol + H2O + NAD in the cytosol. Trichloroethanol:NAD+ oxidoreductase (EC 1.1.1.1), encoded by phb:HYN04_09505.

Naphthalene degradation
- (2-Naphthyl)methanol + NAD <=> 2-Naphthaldehyde + NADH + H+ in the cytosol. Alcohol:Nad+ Oxidoreductase (EC 1.1.1.1), encoded by phb:HYN04_09505.
- 1-Naphthalenemethanol + NAD <=> 1-Naphthaldehyde + NADH + H+ in the cytosol. 1-Hydroxymethylnaphthalene:Nad+ Oxidoreductase (EC 1.1.1.1), encoded by phb:HYN04_09505.

Tyrosine metabolism
- 3,4-Dihydroxymandelaldehyde + NADH + H+ <=> 3,4-Dihydroxyphenylethyleneglycol + NAD in the cytosol. 3,4-Dihydroxyphenylglycolaldehyde Reductase (EC 1.1.1.1), encoded by phb:HYN04_09505.

Retinol metabolism
- Retinol + NAD <=> Retinal + NADH + H+ in the cytosol. Retinol Dehydrogenase (EC 1.1.1.1, 1.1.1.105), encoded by phb:HYN04_09505.

pyruvate fermentation to acetate and lactate I
- NAD + CoA + Pyruvate <=> NADH + CO2 + Acetyl-CoA in the cytosol. Pyruvate Dehydrogenase (EC 1.2.1.-, 1.2.1.M10, 1.2.4.1), encoded by mpn:MPN391 or mpn:MPN390 or mpn:MPN392 or mpn:MPN393.

N-Glycan biosynthesis
- GDP-mannose + Dolichyl phosphate + H+ <=> Dolichyl phosphate D-mannose + GDP in the cytosol. GDPmannose:dolichyl-phosphate O-beta-D-mannosyltransferase (EC 2.4.1.83), encoded by nir:NSED_09940.

Lipoic acid metabolism
- (R)-Lipoic acid + ATP => PPi + Lipoyl-AMP in the cytosol. ATP:lipoate adenylyltransferase (EC 2.7.7.63), encoded by mpn:MPN389.
- Lipoyl-AMP + Apoprotein <=> Protein N6-(lipoyl)lysine + AMP + 2 H+ in the cytosol. rxn07585 (EC 2.7.7.63), encoded by mpn:MPN389.

glycerol degradation V
- Glycerone + Phosphoenolpyruvate => Pyruvate + Glycerone-phosphate in the cytosol. Phosphoenolpyruvate:glycerone phosphotransferase (EC 2.7.1.121), encoded by amy:ADJ76_02425.

Citrate cycle (TCA cycle)
- Q + Succinate <=> QH2 + Fumarate in the cytosol. Complex_II (EC 1.3.5.1), encoded by lpl:lp_3491.

Pantothenate and CoA biosynthesis
- apo-ACP + CoA <=> Adenosine 3-5-bisphosphate + ACP in the cytosol. CoA:apo-[acyl-carrier-protein] pantetheinephosphotransferase (EC 2.7.8.-, 2.7.8.7), encoded by mpn:MPN298.

Glyoxylate and dicarboxylate metabolism
- NAD + Glycine + Tetrahydrofolate <=> NADH + CO2 + NH3 + 5-10-Methylenetetrahydrofolate in the cytosol. Aminomethyltransferase (EC 1.4.4.2, 1.8.1.4, 2.1.2.10), encoded by mpn:MPN390.

superpathway of cytosolic glycolysis (plants), pyruvate dehydrogenase and TCA cycle
- NAD + CoA + 2-Oxoglutarate <=> Succinyl-CoA + NADH + CO2 in the cytosol. 2-Oxoglutarate dehydrogenase complex (EC 1.2.1.M9, 1.2.4.2, 1.8.1.4), encoded by mpn:MPN390.

Biosynthesis of ansamycins
- Aminofructose 6-phosphate + ribose-5-phosphate <=> Iminoerythrose 4-phosphate + Sedoheptulose7-phosphate in the cytosol. 1-deoxy-1-imino-D-erythrose 4-phosphate synthase (EC 2.2.1.1), encoded by mpn:MPN082.

Alanine, aspartate and glutamate metabolism
- H2O + L-Glutamine => NH3 + L-Glutamate in the cytosol. GLUN (EC 3.5.1.2, 3.5.1.38, 6.3.5.4), encoded by haxi:HAALTHF_04080n.
- ATP + NH3 + L-Aspartate => PPi + AMP + 2 H+ + L-Asparagine in the cytosol. L-Aspartate:ammonia ligase (AMP-forming) (EC 6.3.1.1, 6.3.5.4), no gene assigned.

Folate biosynthesis
- ATP + L-Glutamate <=> THF-L-glutamate + ADP + Phosphate in the cytosol. Tetrahydrofolyl-[Glu](n):L-glutamate gamma-ligase (ADP-forming) (EC 6.3.2.17), no gene assigned.
- THF-L-glutamate <=> Poly-L-glutamate + Tetrahydrofolate in the cytosol. Tetrahydropteroyl-Poly-Gamma-Glutamate Gamma-Glutamylhydrolase (EC 3.4.19.9), no gene assigned.

archaetidylserine and archaetidylethanolamine biosynthesis
- 8 NAD(P)+ + (2S)-2,3-bis{[(3R,7R,11R)-3,7,11,15-tetramethylhexadecyl]oxy}propyl phosphate <=> 2,3-Bis-O-(geranylgeranyl)glycerol 1-phosphate + 8 NADH-P-OR-NOP + 8 H+ in the cytosol. rxn46348_c (EC 1.3.1.101), no gene assigned.
- 16 Oxidized-ferredoxins + (2S)-2,3-bis{[(3R,7R,11R)-3,7,11,15-tetramethylhexadecyl]oxy}propyl phosphate <=> 16 H+ + 2,3-Bis-O-(geranylgeranyl)glycerol 1-phosphate + 16 Reduced-ferredoxins in the cytosol. rxn45744_c, no gene assigned.

superpathway of L-aspartate and L-asparagine biosynthesis
- L-Aspartate <=> NH3 + Fumarate in the cytosol. L-Aspartase (EC 3.5.1.38, 4.3.1.1), no gene assigned.

4-aminophenol degradation
- p-Aminophenol + H2O + H+ <=> Quinol + NH3 in the cytosol. benzene-1,4-diol synthase (EC 3.5.4.-), no gene assigned.

iron reduction and absorption
- 2 Fe2+ [extracellular] <=> 2 Fe2+ [cytosol]. RXN-9458.ce, no gene assigned.

Cyanoamino acid metabolism
- L-Asparagine <=> L-3-Cyanoalanine + H2O in the cytosol. L-Asparagine Hydro-Lyase (3-Cyanoalanine-Forming) (EC 4.2.1.65), no gene assigned.
- L-Cysteine + HCN <=> H+ + H2S + L-3-Cyanoalanine in the cytosol. Cysteine hydrogen-sulfide-lyase (adding HCN) (EC 4.4.1.9), no gene assigned.

nitrogen fixation II (flavodoxin)
- 6 Reduced-flavodoxins + H2O + ATP + 7 H+ + N2 <=> 6 Oxidized-flavodoxins + ADP + Phosphate + 2 NH3 in the cytosol. Reduced Flavodoxin:Dinitrogen Oxidoreductase (Atp-Hydrolysing) (EC 1.19.6.1), no gene assigned.

Inositol phosphate metabolism
- L-Inositol + CDP-diacylglycerol <=> 1-Phosphatidyl-myo-inositol + CMP + H+ in the cytosol. CDPdiacylglycerol:myo-inositol 3-phosphatidyltransferase (EC 2.7.8.11), no gene assigned.
- L-Inositol + ATP <=> Inositol 1-phosphate + ADP + H+ in the cytosol. ATP:myo-inositol 1-phosphotransferase (EC 2.7.1.64), no gene assigned.

Valine, leucine and isoleucine biosynthesis
- Pyruvate + L-Valine <=> L-Alanine + 3-Methyl-2-oxobutanoate in the cytosol. Valine--Pyruvate Aminotransferase (EC 2.6.1.66), no gene assigned.

nitrogen fixation I (ferredoxin)
- 16 H2O + 16 ATP + N2 + 8 Reduced-ferredoxins <=> 16 ADP + 16 Phosphate + 2 NH3 + 6 H+ + H2 + 8 Oxidized-ferredoxins in the cytosol. NITROGENASE-RXN (EC 1.18.6.1), no gene assigned.

nitrite-dependent anaerobic methane oxidation
- 2 NO <=> O2 + N2 in the cytosol. R09996, no gene assigned.

lovastatin biosynthesis
- 11 NADPH + S-Adenosyl-L-methionine + Acetyl-CoA + 18 H+ + 8 Malonyl-CoA => 6 H2O + 11 NADP + 9 CoA + 8 CO2 + S-Adenosyl-homocysteine + Dihydromonacolin L in the cytosol. Acyl-Coa:Malonyl-Coa C-Acyltransferase (Decarboxylating, Oxoacyl- And Enoyl-Reducing, Thioester-Hydrolysing) (EC 2.3.1.161), no gene assigned.

yersiniabactin biosynthesis
- (salicyl)adenylate + NADPH + 3 S-Adenosyl-L-methionine + 8 H+ + Malonyl-CoA + 3 L-Cysteine => Yersiniabactin + 8 H2O + NADP + CoA + AMP + 3 S-Adenosyl-homocysteine in the cytosol. yersiniabactin synthase, no gene assigned.
- 6 NADPH + 3 S-Adenosyl-L-methionine + 3 H+ + Malonyl-CoA + 3 L-Cysteine + (salicyl)adenylate <=> 8 H2O + 6 NADP + CoA + AMP + Yersiniabactin in the cytosol. rxn44229_c, no gene assigned.

superpathway of coenzyme A biosynthesis III (mammals)
- ADP + H+ => PAN + ATP in the cytosol. type III pantothenate kinase (EC 2.7.1.33), no gene assigned.

superpathway of histidine, purine, and pyrimidine biosynthesis
- Phosphate + H+ => L-Aspartate + Carbamoylphosphate in the cytosol. rxn46468_c (EC 2.1.3.2), no gene assigned.

phosphatidylcholine biosynthesis VI
- CDP-DAG + Choline <=> CMP + H+ in the cytosol. rxn40612_c (EC 2.7.8.24), no gene assigned.
- Choline + CDP-DAG <=> CMP + H+ + Lecithin in the cytosol. Phosphatidylcholine Synthase (EC 2.7.8.24), no gene assigned.

L-phenylalanine degradation III
- L-Alanine => Pyruvate + L-Phenylalanine in the cytosol. rxn48224_c, no gene assigned.

hydrogen production I
- NAD + 2 H2 + 2 Oxidized-ferredoxins <=> NADH + 3 H+ + 2 Reduced-ferredoxins in the cytosol. bifurcating [FeFe] hydrogenase (EC 1.12.1.4), no gene assigned.

L-tyrosine degradation III
- L-Alanine => Pyruvate + L-Tyrosine in the cytosol. rxn45449_c, no gene assigned.

trichloroethene degradation
- Trichloroacetate + 2 NADPH + O2 <=> Oxalate + 2 NADP + 2 H+ + 3 Cl- in the cytosol. rxn44874_c, no gene assigned.

6'-dechloromelleolide F biosynthesis
- Acetyl-CoA + 3 H+ + 3 Malonyl-CoA + ACP <=> H2O + 4 CoA + 3 CO2 in the cytosol. rxn43925_c, no gene assigned.

oxalate degradation I
- Oxalate + 2 Oxidized-ferredoxins <=> 2 CO2 + 2 Reduced-ferredoxins in the cytosol. rxn45616_c (EC 1.2.7.10), no gene assigned.